One subsystem of ecoli_k12 (kshitijtandon/fisabio-gapseq-workshop), a genome-scale metabolic model of an organism or community that the file does not name: 6 reactions and 12 genes.

- NAD + 1,2-Ethanediol <-> H+ + NADH + Glycolaldehyde in the cytosol. 1,2-Ethanediol:NAD+ oxidoreductase (EC 1.1.1.77), encoded by NP_415757.1 or NP_416948.4 or NP_417279.2 or YP_026233.1. KEGG R01781; MetaNetX MNXR107167.
- H2O + NAD + Glycolaldehyde <-> 2 H+ + NADH + Glycolate in the cytosol. glycolaldehyde:NAD+ oxidoreductase (EC 1.2.1.21), encoded by NP_414846.1 or NP_415816.1 or NP_415903.4 or NP_415933.1 or NP_415961.1 or NP_416042.2 or NP_417147.1 or NP_418045.4. KEGG R01333; MetaNetX MNXR100060.
- NAD + 1,2-Propanediol <-> H+ + NADH + L-Lactaldehyde in the cytosol. Propane-1,2-diol:NAD+ oxidoreductase (EC 1.1.1.77), encoded by NP_415757.1 or NP_416948.4 or NP_417279.2 or YP_026233.1. KEGG R02257; MetaNetX MNXR107413.
- H2O + NAD + L-Lactaldehyde -> 2 H+ + NADH + L-Lactate in the cytosol. (S)-lactaldehyde:NAD+ oxidoreductase (EC 1.2.1.21), encoded by NP_414846.1 or NP_415816.1 or NP_415903.4 or NP_415933.1 or NP_415961.1 or NP_416042.2 or NP_417147.1 or NP_418045.4. KEGG R01446; MetaNetX MNXR101018.
- NAD + (2S)-propane-1,2-diol <-> H+ + NADH + L-Lactaldehyde in the cytosol. (S)-Propane-1,2-diol:NAD+ oxidoreductase (EC 1.1.1.77), encoded by NP_415757.1 or NP_416948.4 or NP_417279.2 or YP_026233.1.
- NAD + (R)-1,2-Propanediol <-> H+ + NADH + D-Lactaldehyde in the cytosol. (R)-Propane-1,2-diol:NAD+ oxidoreductase (EC 1.1.1.77), encoded by NP_415757.1 or NP_416948.4 or NP_417279.2 or YP_026233.1. KEGG R03080; MetaNetX MNXR95713.

Genes: NP_414846.1, NP_415816.1, NP_415903.4, NP_415933.1, NP_415961.1, NP_416042.2, NP_417147.1, NP_418045.4, NP_415757.1, NP_416948.4, NP_417279.2, YP_026233.1

Subsystem: ethylene glycol degradation